# Cardiolipin Biosynthesis CL(22:6(4Z,7Z,10Z,13Z,16Z,19Z)/14:0/20:2(11Z,14Z)/16:0) (SMP0230036)

Organism: Homo sapiens
Category: Metabolite Pathway / Metabolic

## Description
Cardiolipin (CL) is an important component of the inner mitochondrial membrane where it constitutes about 20% of the total lipid composition. It is essential for the optimal function of numerous enzymes that are involved in mitochondrial energy metabolism (Wikipedia). Cardiolipin biosynthesis occurs mainly in the mitochondria, but there also exists an alternative synthesis route for CDP-diacylglycerol that takes place in the endoplasmic reticulum. This second route may supplement this pathway. All membrane-localized enzymes are coloured dark green in the image. First, dihydroxyacetone phosphate (or glycerone phosphate) from glycolysis is used by the cytosolic enzyme glycerol-3-phosphate dehydrogenase [NAD(+)] to synthesize sn-glycerol 3-phosphate. Second, the mitochondrial outer membrane enzyme glycerol-3-phosphate acyltransferase esterifies an acyl-group to the sn-1 position of sn-glycerol 3-phosphate to form 1-acyl-sn-glycerol 3-phosphate (lysophosphatidic acid or LPA). Third, the enzyme 1-acyl-sn-glycerol-3-phosphate acyltransferase converts LPA into phosphatidic acid (PA or 1,2-diacyl-sn-glycerol 3-phosphate) by esterifying an acyl-group to the sn-2 position of the glycerol backbone. PA is then transferred to the inner mitochondrial membrane to continue cardiolipin synthesis. Fourth, magnesium-dependent phosphatidate cytidylyltransferase catalyzes the conversion of PA into CDP-diacylglycerol. Fifth, CDP-diacylglycerol--glycerol-3-phosphate 3-phosphatidyltransferase synthesizes phosphatidylglycerophosphate (PGP). Sixth, phosphatidylglycerophosphatase and protein-tyrosine phosphatase dephosphorylates PGP to form phosphatidylglycerol (PG). Last, cardiolipin synthase catalyzes the synthesis of cardiolipin by transferring a phosphatidyl group from a second CDP-diacylglycerol to PG. It requires a divalent metal cation cofactor.

## References
PMID 16678169, PMID 21173190, PMID 22409430, PMID 16460752, PMID 24549054, PMID 7772607, PMID 14702039, PMID 17974005